One subsystem of Cylindrospermopsis_raciborskii_CS-505_net_KBase_model (jackmeersman/ComputationalBiologyResearch), a genome-scale metabolic model of Cylindrospermopsis raciborskii: 3 reactions and 3 genes.
The model file names no subsystems; reactions are grouped by the subsystem or pathway that their identifiers have in BiGG, VMH, KEGG or MetaCyc, so a group may be only a fragment of its pathway.

1. 5,6-dihydro-5-fluorouracil amidohydrolase, EC 3.5.2.2
   H2O + 5-Fluorodihydrouracil <-> H+ + 2-Fluoro-3-ureidopropionic acid  (cytosol_0)
   Genes: kb|g.2127.peg.1758

2. 5 fluorouridine monophosphate diphosphate phospho alpha D ribosyl transferase, EC 2.4.2.10
   PRPP + 5-FU <-> PPi + 5-Fluorouridine monophosphate  (cytosol_0)
   Genes: kb|g.2127.peg.452

3. 5'-deoxy-5-fluorocytidine aminohydrolase, EC 3.5.4.5
   H2O + H+ + 5'-Deoxy-5-fluorocytidine <-> NH3 + Doxifluridine  (cytosol_0)
   Genes: kb|g.2127.peg.2968

Subsystem: Drug metabolism - other enzymes